One subsystem of R_gnavus (DriesClose/Validation-PaRMMoSaHN), a genome-scale metabolic model of an organism or community that the file does not name: 8 reactions and 4 genes.

reaction | equation | compartment | EC | gene rule | PMID
Glycolate:NAD+ oxidoreductase | NAD + Glycolate → H+ + Glyoxalate + NADH | cytosol | 1.1.1.26 | BPNJPA_06635 or BPNJPA_10675 | -
D-Glycerate:NAD+ 2-oxidoreductase | NAD + Glycerate ⇌ H+ + NADH + Hydroxypyruvate | cytosol | 1.1.1.26 | BPNJPA_06635 or BPNJPA_10675 | -
ATP:(R)-glycerate 3-phosphotransferase | ATP + Glycerate → H+ + 3-Phosphoglycerate + ADP | cytosol | 2.7.1.31 | BPNJPA_07900 | -
ATP:(R)-glycerate 2-phosphotransferase | ATP + Glycerate → H+ + ADP + 2-Phospho-D-glycerate | cytosol | 2.7.1.165 | BPNJPA_07900 | -
Glycolate oxidase | Glycolate + Ubiquinone-8 → Glyoxalate + Ubiquinol-8 | cytosol | 1.1.99.14 | - | -
Glycolate:(FAD) 2-oxidoreductase | H+ + FAD + Glycolate → Glyoxalate + FADH2 | cytosol | 1.1.99.14 | - | -
5,10-Methylenetetrahydrofolate:glycine hydroxymethyltransferase | H2O + Glycine + 5-10-Methylenetetrahydrofolate ⇌ L-Serine + Tetrahydrofolate | cytosol | 2.1.2.1 | BPNJPA_09580 | -
5,10-methylenetetrahydromethanopterin:glycine hydroxymethyltransferase | L-Serine + H4MPT → H2O + Glycine + 5,10-Methylenetetrahydromethanopterin | cytosol | 2.1.2.1 | BPNJPA_09580 | - Closed in the default model.

Subsystem: photorespiration III